861.5 (emmamglass/Bacterial_Pathogens_GENRE_Database): Nitrogen metabolism
Organism: Fusobacterium ulcerans
8 reactions and 22 genes.
The model file names no subsystems; reactions are grouped by the subsystem or pathway that their identifiers have in BiGG, VMH, KEGG or MetaCyc, so a group may be only a fragment of its pathway.
The model names genes by KEGG entries, such as mew:MSWAN_2151. These are probably homologs, not this organism's own genes.

1. Hydroxylamine Reductase (Nadh) (rxn27936_c), EC 1.7.1.10, 1.7.99.1
   Hydroxylamine + NADH + 2 H+ -> H2O + NAD + NH3  (cytosol)
   Genes: mew:MSWAN_2151 or capr:EQM14_10115 or ful:C4N20_15525

2. ethylnitronate:oxygen 2-oxidoreductase (nitrite-forming) (rxn14250_c), EC 1.13.12.16
   Ethylnitronate + O2 + H+ + FMNH2 <-> H2O + FMN + Acetaldehyde + Nitrite  (cytosol)
   Genes: abut:Ami103574_14870 or ful:C4N20_10290

3. ammonium-hydroxide:NADP+ oxidoreductase (rxn14028_c), EC 1.7.1.4
   Nitrite + 3 NADH + 4 H+ -> NH4OH + H2O + 3 NAD  (cytosol)
   Genes: hpk:Hprae_0884 or dal:Dalk_2354 or cba:CLB_1361 or fva:FV113G1_06790

4. Nitrite:ferredoxin oxidoreductase (rxn05894_c), EC 1.7.7.2
   H2O + Nitrite + 2 Oxidizedferredoxin <-> Nitrate + 3 H+ + 2 Reducedferredoxin  (cytosol)
   Genes: ful:C4N20_08015

5. reduced ferredoxin:dinitrogen oxidoreductase (ATP-hydrolysing) (rxn06874_c), EC 1.18.6.1
   N2 + 16 H2O + 16 ATP + 8 Reducedferredoxin <-> 16 ADP + 16 Phosphate + 2 NH3 + 6 H+ + 8 Oxidizedferredoxin + H2  (cytosol)
   Genes: puf:UFO1_2880 or ful:C4N20_09580 or dwd:DSCW_30950 or cpas:Clopa_4846

6. Nitrous-Oxide:Ferricytochrome-C Oxidoreductase (rxn05801_c), EC 1.7.2.5
   2 NO + AH2 <-> Nitrous oxide + H2O + A  (cytosol)
   Genes: dca:Desca_0902 or bwe:BcerKBAB4_0538

7. ATP:carbamate phosphotransferase (rxn01016_c), EC 2.7.2.2
   Carbamate + ATP <-> ADP + Carbamoylphosphate  (cytosol)
   Genes: ful:C4N20_00795 or ful:C4N20_00840 or ful:C4N20_00835 or ful:C4N20_00800

8. Nitrile aminohydrolase (rxn00388_c), EC 3.5.5.1, 3.5.5.2, 3.5.5.5
   R-CN + 2 H2O <-> NH3 + Carboxylic acid  (cytosol)
   Genes: gms:SOIL9_79060 or ful:C4N20_08085